# Nonribosomal peptide structures - Lactobacillus johnsonii FI9785
KEGG pathway ljf01054
Organism: Lactobacillus johnsonii FI9785 (Prokaryotes > Bacteria > Bacilli > Lactobacillus)
The steps and any description are KEGG's general ones. This genome's genes are matched to them by orthology.
Class: Metabolism > Metabolism of terpenoids and polyketides

Genes:
  racD (FI9785_1659): racD [K01779; EC 5.1.1.13]
